Lipopolysaccharide biosynthesis in Bacteroides xylanisolvens XB1A
Subsystem of AGORA 1.03 Bacteroides xylanisolvens XB1A, a genome-scale metabolic model of Bacteroides xylanisolvens XB1A. It holds 12 reactions and 13 genes.

- D-Arabinose 5-phosphate + H2O + Phosphoenolpyruvate ⇌ 3-Deoxy-D-manno-octulosonate 8-phosphate + phosphate in the cytosol. 3-deoxy-D-manno-octulosonic-acid 8-phosphate synthease, reversible, encoded by 657309.4.peg.2279.
- H2O + 3-Deoxy-D-manno-octulosonate 8-phosphate → 3-Deoxy-D-manno-2-octulosonate + phosphate in the cytosol. 3-deoxy-manno-octulosonate-8-phosphatase (EC 3.1.3.45), encoded by 657309.4.peg.3666.
- CTP + 3-Deoxy-D-manno-2-octulosonate → CMP-3-deoxy-D-manno-octulosonate + Diphosphate in the cytosol. 3-deoxy-manno-octulosonate cytidylyltransferase (EC 2.7.7.38), encoded by 657309.4.peg.2733.
- CMP-3-deoxy-D-manno-octulosonate + KDO-lipid IV(A) ⇌ CMP + H+ + KDO(2)-lipid IV(A) in the cytosol. 3-deoxy-D-manno-octulosonic acid transferase, encoded by 657309.4.peg.664.
- Dodecanoyl-ACP (n-C12:0ACP) + KDO(2)-lipid IV(A) → acyl carrier protein + KDO(2)-lipid IV(A) with laurate in the cytosol. Endotoxin Synthesis (lauroyl transferase) (EC 2.3.1.241), encoded by 657309.4.peg.4712.
- CMP-3-deoxy-D-manno-octulosonate + 2,3,23-Tetrakis(beta-hydroxymyristoyl)-D-glucosaminyl-1,6-beta-D-glucosamine 1,4-bisphosphate → CMP + H+ + KDO-lipid IV(A) in the cytosol. 3-deoxy-D-manno-octulosonic acid transferase (EC 2.4.99.12), encoded by 657309.4.peg.664.
- Sedoheptulose 7-phosphate ⇌ D-Glycero-D-manno-heptose 7-phosphate in the cytosol. sedoheptulose 7-phosphate isomerase (reversible), encoded by 657309.4.peg.1409.
- dTDP-4-dehydro-6-deoxy-L-mannose(2-) + H+ + NADPH ⇌ dTDP-L-rhamnose + NADP+ in the cytosol. dTDP-4-dehydrorhamnose reductase, reversible, encoded by 657309.4.peg.2497 or 657309.4.peg.2521 or 657309.4.peg.3694.
- (R)-3-Hydroxytetradecanoyl-[acyl-carrier protein] + UDP-3-O-(3-hydroxytetradecanoyl)-D-glucosamine → acyl carrier protein + H+ + UDP-2,3-bis(3-hydroxytetradecanoyl)glucosamine in the cytosol. UDP-3-O-(3-hydroxymyristoyl)glucosamine acyltransferase (EC 2.3.1.191), encoded by 657309.4.peg.2135.
- 2,3-Bis(3-hydroxytetradecanoyl)-beta-D-glucosaminyl 1-phosphate + UDP-2,3-bis(3-hydroxytetradecanoyl)glucosamine → H+ + Lipid A Disaccharide + UDP in the cytosol. Lipid A disaccaride synthase (EC 2.4.1.182), encoded by 657309.4.peg.1951.
- ATP + Lipid A Disaccharide → ADP + H+ + 2,3,23-Tetrakis(beta-hydroxymyristoyl)-D-glucosaminyl-1,6-beta-D-glucosamine 1,4-bisphosphate in the cytosol. Tetraacyldisaccharide 4kinase (EC 2.7.1.130), encoded by 657309.4.peg.563.
- H2O + UDP-2,3-bis(3-hydroxytetradecanoyl)glucosamine → 2 H+ + 2,3-Bis(3-hydroxytetradecanoyl)-beta-D-glucosaminyl 1-phosphate + UMP in the cytosol. UDP-sugar hydrolase (EC 3.6.1.54), encoded by 657309.4.peg.1785.